Riboflavin metabolism in Mannheimia haemolytica USDA-ARS-USMARC-185
Subsystem of Path2Models BMID000000142633, a genome-scale metabolic model of Mannheimia haemolytica USDA-ARS-USMARC-185. It holds 10 reactions and 6 genes.
The model assigns no subsystems; reactions are grouped by the KEGG pathway of their KEGG reaction, so a group may be only a fragment of its pathway. Arrows are two-way because the pipeline did not curate directions.

- H(+) + ATP + flavin mononucleotide <-> diphosphate(3-) + FAD in the intracellular. ATP:FMN adenylyltransferase (EC 2.7.7.2), encoded by D648_4590.
- 3 H2O + GTP <-> 2 H(+) + diphosphate(3-) + formate + 2,5-diamino-4-hydroxy-6-(5-phosphonatoribosylamino)pyrimidine(3-) in the intracellular. GTP 7,8-8,9-dihydrolase (diphosphate-forming) (EC 3.5.4.25), encoded by D648_8120.
- H(+) + H2O + 2,5-diamino-4-hydroxy-6-(5-phosphonatoribosylamino)pyrimidine(3-) <-> NH4(+) + 5-amino-6-(5-phospho-D-ribosylamino)uracil in the intracellular. 2,5-Diamino-6-hydroxy-4-(5-phosphoribosylamino)-pyrimidine 2-aminohydrolase (EC 3.5.4.26), encoded by D648_8100.
- H(+) + 5-amino-6-(5-phospho-D-ribosylamino)uracil + NADPH <-> 5-amino-6-(5-phospho-D-ribitylamino)uracil + NADP(+) in the intracellular. 5-amino-6-(5-phosphoribitylamino)uracil:NADP+ 1'-oxidoreductase (EC 1.1.1.193), encoded by D648_8100.
- H(+) + 1-deoxy-L-glycero-tetrulose 4-phosphate + formate <-> D-ribulose 5-phosphate(2-) in the intracellular. D-ribulose 5-phosphate formate-lyase (L-3,4-dihydroxybutan-2-one 4-phosphate-forming) (EC 4.1.99.12), encoded by D648_8120.
- H2O + flavin mononucleotide <-> riboflavin + phosphate in the intracellular. riboflavin-5-phosphate phosphohydrolase (acid optimum) (EC 3.1.3.-, 3.1.3.2), encoded by D648_25310.
- H(+) + flavin mononucleotide + ADP <-> riboflavin + ATP in the intracellular. ATP:riboflavin 5'-phosphotransferase (EC 2.7.1.26), encoded by D648_4590.
- H(+) + riboflavin + 5-amino-6-(D-ribitylamino)uracil <-> H(+) + 2 6,7-dimethyl-8-(1-D-ribityl)lumazine in the intracellular. 6,7-Dimethyl-8-(1-D-ribityl)lumazine:6,7-dimethyl-8-(1-D-ribityl)lumazine 2,3-butanediyltransferase (EC 2.5.1.9), encoded by D648_8110.
- H(+) + 6,7-dimethyl-8-(1-D-ribityl)lumazine + 2 H2O + phosphate <-> H(+) + 1-deoxy-L-glycero-tetrulose 4-phosphate + 5-amino-6-(D-ribitylamino)uracil in the intracellular. 5-amino-6-(D-ribitylamino)uracil butanedionetransferase (EC 2.5.1.78, 2.5.1.9), encoded by D648_8130.
- H(+) + CDP + flavin mononucleotide <-> riboflavin + CTP(3-) in the intracellular. CTP:riboflavin 5'-phosphotransferase (EC 2.7.1.161), encoded by D648_4590.